AGORA2 Enterococcus faecalis UAA769: Vitamin B2 metabolism
Organism: Enterococcus faecalis UAA769
6 reactions and 6 genes.

1. Ferroxidase (FERO), EC 1.16.3.1
   4 Fe2+ + 4 H+ + O2 -> 4 Fe3+ + 2 H2O  (cytosol)
   Genes: SC7_RS04820

2. GTP diphosphokinase (GTPDPK), EC 2.7.6.5
   ATP + GTP -> AMP + Guanosine 3-diphosphate 5-triphosphate + H+  (cytosol)
   Genes: SC7_RS12440 or SC7_RS14975

3. 5-Nucleotidase (dTMP) (NTD5_a), EC 3.1.3.35, 3.1.3.5, 3.1.3.89
   H2O + NMN -> phosphate + N-Ribosylnicotinamide  (cytosol)
   Genes: SC7_RS17425

4. pyrimidine phosphatase (PMDPHT), EC 3.1.3.-
   5-Amino-6-(5-phosphoribitylamino)uracil + H2O -> 4-(1-D-Ribitylamino)-5-aminouracil + phosphate  (cytosol)
   Genes: 1157369.3.1241.peg

5. Riboflavin Kinase (RBFK), EC 2.7.1.26
   ATP + Riboflavin -> ADP + FMN + H+  (cytosol)
   Genes: 1157369.3.1489_17_19.peg

6. FMN Adenylyltransferase (FMNAT), EC 2.7.7.2
   ATP + FMN + H+ -> FAD + Diphosphate  (cytosol)
   Genes: 1157369.3.1489_17_19.peg

Genes: SC7_RS04820, 1157369.3.1489_17_19.peg, SC7_RS12440, SC7_RS14975, SC7_RS17425, 1157369.3.1241.peg